One subsystem of Methylocystis_spSB2 (SergioBordel/ModelsMethanotrophs), a genome-scale metabolic model of an organism or community that the file does not name: 4 reactions and 2 genes.
The model file names no subsystems; reactions are grouped by the subsystem or pathway that their identifiers have in BiGG, VMH, KEGG or MetaCyc, so a group may be only a fragment of its pathway.

- Palmitoyl-CoA + Retinol ⇌ CoA + Retinol palmitate in the cytosol_0. Palmitoyl-CoA:retinol O-acyltransferase (EC 2.3.1.76), encoded by 6666666.375241.peg.3144 or 6666666.375241.peg.3144.
- Retinol + Acyl-CoA ⇌ CoA + H+ + Retinyl ester in the cytosol_0. Acyl-CoA:retinol O-acyltransferase (EC 2.3.1.76), encoded by 6666666.375241.peg.3144 or 6666666.375241.peg.3144.
- NAD + Retinol ⇌ NADH + H+ + Retinal in the cytosol_0. Retinol:NAD+ oxidoreductase (EC 1.1.1.1, 1.1.1.105), encoded by 6666666.375241.peg.3682 or 6666666.375241.peg.3682.
- Palmitoyl-CoA + 11-cis-Retinol ⇌ CoA + 11-cis-Retinyl palmitate in the cytosol_0. Palmitoyl-CoA:retinol O-acyltransferase (EC 2.3.1.76), encoded by 6666666.375241.peg.3144 or 6666666.375241.peg.3144.

Genes: 6666666.375241.peg.3144, 6666666.375241.peg.3682

Subsystem: Retinol metabolism